Pathway: Sulfur cycle - Thiosulfatimonas sediminis
KEGG pathway tse01320
Organism: Thiosulfatimonas sediminis (Prokaryotes > Bacteria > other Gammaproteobacteria > Thiosulfatimonas)
Genes are placed on KEGG's reference pathway by orthology. The organism may not use every step.
Class: Pathway map

Reactions
Sulfite => Hydrogen sulfide. Hydrogen sulfide + 3 NADP+ + 3 H2O <=> Sulfite + 3 NADPH + 3 H+ (R00858, EC 1.8.1.2). Catalysed by sulfite reductase (NADPH) flavoprotein alpha-component: THMIRHAS_22570.
Thiosulfate => Sulfate. Thiosulfate + 5 H2O + 8 Ferricytochrome c <=> 2 Sulfate + 8 Ferrocytochrome c + 10 H+ (R10151). Catalysed by L-cysteine S-thiosulfotransferase: soxA (THMIRHAS_18780); L-cysteine S-thiosulfotransferase: soxX (THMIRHAS_18750); S-sulfosulfanyl-L-cysteine sulfohydrolase: soxB (THMIRHAS_10590); sulfane dehydrogenase subunit SoxC: soxC (THMIRHAS_01540); sulfur-oxidizing protein SoxY: soxY (THMIRHAS_18760); sulfur-oxidizing protein SoxZ: THMIRHAS_18770; S-disulfanyl-L-cysteine oxidoreductase SoxD: THMIRHAS_01550.
Hydrogen sulfide => Sulfur. Hydrogen sulfide + 2 Ferricytochrome c <=> Sulfur + 2 Ferrocytochrome c + 2 H+ (R09499, EC 1.8.2.3). Catalysed by sulfide dehydrogenase [flavocytochrome c] flavoprotein chain: fccB-2_1 (THMIRHAS_18290), fccB-2_2 (THMIRHAS_20620), fccB-2_3 (THMIRHAS_20630), fccB-2_4 (THMIRHAS_20660), THMIRHAS_22910; cytochrome subunit of sulfide dehydrogenase: THMIRHAS_18280, THMIRHAS_20610, THMIRHAS_20640, THMIRHAS_20650.

Modules complete in this genome
Sulfur oxidation, SOX system, thiosulfate => sulfate (M00595)
Sulfide oxidation, sulfide => sulfur (M00985)
